Organism: [Clostridium] symbiosum WAL-14163
Category: Metabolite Pathway / Metabolic
Propagated by homology from SMP0000792

## Description
L-Glutamine is transported into the cytoplasm through a glutamine ABC transporter. Once inside, L-glutamine is metabolized with glutaminase to produce an L-glutamic acid. This process can be reversed through a glutamine synthetase resulting in L-glutamine. L-glutamic acid can also be transported into the cytoplasm through various methods: a glutamate/aspartate:H+ symporter GltP, a glutamate:sodium symporter, or a glutamate/aspartate ABC transporter. L-Glutamic acid can proceed to L-glutamate metabolism or it can undergo a reversible reaction through a glutamate racemase resulting in D-glutamic acid. This compound can also be obtained from D-glutamine interacting with a glutaminase. D-Glutamic acid reacts with UDP-N-acetylmuramoyl-L-alanine through an ATP-driven UDP-N-acetylmuramoylalanine-D-glutamate ligase resulting in a UDP-N-acetylmuramoyl-L-alanyl-D-glutamate which is then integrated into peptidoglycan biosynthesis. UDP-N-acetylmuramoyl-L-alanine comes from the amino sugar and nucleotide sugar metabolism product, UDP-N-acetylmuraminate which reacts with L-alanine through an ATP-driven UDP-N-acetylmuramate-L-alanine ligase.

Pathway: D-Glutamine and D-Glutamate Metabolism (SMP0385439, PW393852)